Pathway: Propanoate metabolism - Mycobacterium sp. JS623
KEGG pathway msa00640
Organism: Mycobacterium sp. JS623 (Prokaryotes > Bacteria > Actinomycetota > Mycobacterium)
The steps and any description are KEGG's general ones. This genome's genes are matched to them by orthology.
Class: Metabolism > Carbohydrate metabolism

Propanoyl-CoA metabolism, propanoyl-CoA => succinyl-CoA (module M00741, complete in this genome):
(1) Propanoyl-CoA => (S)-Methylmalonyl-CoA. ATP + Propanoyl-CoA + HCO3- <=> ADP + Orthophosphate + (S)-Methylmalonyl-CoA (R01859, EC 6.4.1.3). Catalysed by acetyl-CoA/propionyl-CoA/long-chain acyl-CoA carboxylase, biotin carboxylase, biotin carboxyl carrier protein: Mycsm_01330; acetyl-CoA/propionyl-CoA carboxylase carboxyl transferase subunit: Mycsm_03982; propionyl-CoA/long-chain acyl-CoA carboxylase carboxyl transferase subunit: Mycsm_01337; acyl-CoA carboxylase epsilon subunit: Mycsm_01336.
(2) (S)-Methylmalonyl-CoA <=> (R)-Methylmalonyl-CoA. (R)-Methylmalonyl-CoA <=> (S)-Methylmalonyl-CoA (R02765, EC 5.1.99.1). Catalysed by methylmalonyl-CoA/ethylmalonyl-CoA epimerase: Mycsm_04633.
(3) (R)-Methylmalonyl-CoA <=> Succinyl-CoA (R00833, EC 5.4.99.2). Catalysed by methylmalonyl-CoA mutase: Mycsm_02913, Mycsm_02914; methylmalonyl-CoA mutase, N-terminal domain: Mycsm_04594; methylmalonyl-CoA mutase, C-terminal domain: Mycsm_04593.

Further reactions:
Propanoyl-CoA <=> Propenoyl-CoA. Propanoyl-CoA + Oxygen <=> Propenoyl-CoA + Hydrogen peroxide (R12356, EC 1.3.3.6). Catalysed by acyl-CoA oxidase: Mycsm_04065.
Propenoyl-CoA <=> 3-Hydroxypropionyl-CoA. 3-Hydroxypropionyl-CoA <=> Propenoyl-CoA + H2O (R03045, EC 4.2.1.17). Catalysed by enoyl-CoA hydratase: Mycsm_05094, Mycsm_04385, Mycsm_02894, Mycsm_02194; 3-hydroxyacyl-CoA dehydrogenase / enoyl-CoA hydratase / 3-hydroxybutyryl-CoA epimerase: Mycsm_05491.
3-Oxopropanoate => Acetyl-CoA. 3-Oxopropanoate + CoA + NAD+ <=> Acetyl-CoA + CO2 + NADH + H+ (R00705, EC 1.2.1.18, 1.2.1.27). Catalysed by malonate-semialdehyde dehydrogenase (acetylating) / methylmalonate-semialdehyde dehydrogenase: Mycsm_01067, Mycsm_04247.
3-Oxopropanoate => Acetyl-CoA. 3-Oxopropanoate + CoA + NADP+ <=> Acetyl-CoA + CO2 + NADPH + H+ (R00706, EC 1.2.1.18). Catalysed by malonate-semialdehyde dehydrogenase (acetylating) / methylmalonate-semialdehyde dehydrogenase: Mycsm_01067, Mycsm_04247.
Propanoyl-CoA <=> Propionyladenylate. Propionyladenylate + CoA <=> AMP + Propanoyl-CoA (R00926, EC 6.2.1.1, 6.2.1.17). Catalysed by acetyl-CoA synthetase: Mycsm_05419, Mycsm_05973, Mycsm_04687; propionyl-CoA synthetase: Mycsm_05144.
Propionyladenylate <=> Propanoate. ATP + Propanoate <=> Diphosphate + Propionyladenylate (R01354, EC 6.2.1.1, 6.2.1.17). Catalysed by acetyl-CoA synthetase: Mycsm_05419, Mycsm_05973, Mycsm_04687; propionyl-CoA synthetase: Mycsm_05144.
Propanoyl phosphate <=> Propanoyl-CoA. Propanoyl-CoA + Orthophosphate <=> Propanoyl phosphate + CoA (R00921, EC 2.3.1.8). Catalysed by phosphate acetyltransferase: Mycsm_00422.
Thiamin diphosphate + 2-Oxobutanoate => 2-(alpha-Hydroxypropyl)thiamine diphosphate. 2-Oxobutanoate + Thiamin diphosphate <=> 2-(alpha-Hydroxypropyl)thiamine diphosphate + CO2 (R10996, EC 1.2.4.4). Catalysed by 2-oxoisovalerate dehydrogenase E1 component subunit alpha: Mycsm_01823, Mycsm_04389; 2-oxoisovalerate dehydrogenase E1 component subunit beta: Mycsm_01824, Mycsm_04388; 2-oxoisovalerate dehydrogenase E1 component: Mycsm_02338.
2-(alpha-Hydroxypropyl)thiamine diphosphate + Enzyme N6-(lipoyl)lysine <=> Enzyme N6-(S-propyldihydrolipoyl)lysine + Thiamin diphosphate (R10997, EC 1.2.4.4). Catalysed by 2-oxoisovalerate dehydrogenase E1 component subunit alpha: Mycsm_01823, Mycsm_04389; 2-oxoisovalerate dehydrogenase E1 component subunit beta: Mycsm_01824, Mycsm_04388; 2-oxoisovalerate dehydrogenase E1 component: Mycsm_02338.
Enzyme N6-(S-propyldihydrolipoyl)lysine => Enzyme N6-(dihydrolipoyl)lysine + Propanoyl-CoA. Propanoyl-CoA + Enzyme N6-(dihydrolipoyl)lysine <=> CoA + Enzyme N6-(S-propyldihydrolipoyl)lysine (R10998, EC 2.3.1.168). Catalysed by 2-oxoisovalerate dehydrogenase E2 component (dihydrolipoyl transacylase): Mycsm_04387, Mycsm_01825.
Enzyme N6-(dihydrolipoyl)lysine => Enzyme N6-(lipoyl)lysine. Enzyme N6-(dihydrolipoyl)lysine + NAD+ <=> Enzyme N6-(lipoyl)lysine + NADH + H+ (R07618, EC 1.8.1.4). Catalysed by dihydrolipoyl dehydrogenase: Mycsm_00516, Mycsm_01826, Mycsm_03597.
Propanoate <=> Propanoyl phosphate. ATP + Propanoate <=> ADP + Propanoyl phosphate (R01353, EC 2.7.2.1). Catalysed by acetate kinase: Mycsm_00423.
Propenoyl-CoA => Propanoyl-CoA. Propanoyl-CoA + NADP+ <=> Propenoyl-CoA + NADPH + H+ (R00919, EC 1.3.1.-). Catalysed by acrylyl-CoA reductase (NADPH): Mycsm_01564.
beta-Alanine <=> 3-Oxopropanoate. beta-Alanine + 2-Oxoglutarate <=> 3-Oxopropanoate + L-Glutamate (R00908, EC 2.6.1.19). Catalysed by 4-aminobutyrate aminotransferase / (S)-3-amino-2-methylpropionate transaminase / 5-aminovalerate transaminase: Mycsm_02726.
Acetyl-CoA => Malonyl-CoA. ATP + Acetyl-CoA + HCO3- <=> ADP + Orthophosphate + Malonyl-CoA (R00742, EC 6.4.1.2). Catalysed by acetyl-CoA carboxylase biotin carboxyl carrier protein: Mycsm_01422; acetyl-CoA/propionyl-CoA/long-chain acyl-CoA carboxylase, biotin carboxylase, biotin carboxyl carrier protein: Mycsm_01330; acetyl-CoA/propionyl-CoA carboxylase carboxyl transferase subunit: Mycsm_03982.
(S)-Methylmalonate semialdehyde => Propanoyl-CoA. (S)-Methylmalonate semialdehyde + CoA + NAD+ <=> Propanoyl-CoA + CO2 + NADH + H+ (R00935, EC 1.2.1.27). Catalysed by malonate-semialdehyde dehydrogenase (acetylating) / methylmalonate-semialdehyde dehydrogenase: Mycsm_01067, Mycsm_04247.
Succinate <=> Succinyl-CoA. ATP + Succinate + CoA <=> ADP + Orthophosphate + Succinyl-CoA (R00405, EC 6.2.1.5). Catalysed by succinyl-CoA synthetase alpha subunit: Mycsm_05287; succinyl-CoA synthetase beta subunit: Mycsm_05288.

Modules complete in this genome:
Propanoyl-CoA metabolism, propanoyl-CoA => succinyl-CoA (M00741)
